SRR9221899.asm1 (Gibbons-Lab/2021_microbiome_course_data): Arginine and proline metabolism
Organism: an organism or community that the file does not name
36 reactions and 24 genes.
The model file names no subsystems; reactions are grouped by the subsystem or pathway that their identifiers have in BiGG, VMH, KEGG or MetaCyc, so a group may be only a fragment of its pathway.

- N2-Acetyl-L-ornithine + H2O → Acetate + Ornithine in the cytosol. Acetylornithine deacetylase (EC 3.5.1.14, 3.5.1.16), encoded by k79_43_62. Rhea 15941, 15942; KEGG R00669; MetaNetX MNXR95377.
- H+ + Ornithine → CO2 + Putrescine in the cytosol. Ornithine Decarboxylase (EC 4.1.1.17), encoded by k79_20_30 or k79_35_95. Rhea 22964, 22965; KEGG R00670; MetaNetX MNXR102209.
- Acetyl-CoA + Putrescine → N Acetylputrescine + CoA + H+ in the cytosol. Putrescine acetyltransferase (EC 2.3.1.57), encoded by k79_71_85 or k79_92_58. Rhea 25181, 25182; KEGG R01154; MetaNetX MNXR103335.
- N Acetylputrescine + H2O + O2 → Hydrogen peroxide + N4 Acetylaminobutanal + Ammonium in the cytosol. N acetylputrescine oxygen oxireductase  deaminating (EC 1.4.3.4), no gene assigned. KEGG R04025; MetaNetX MNXR95900.
- H2O + N4 Acetylaminobutanal + NAD+ → 4 Acetamidobutanoate + 2 H+ + NADH in the cytosol. N4 AcetylaminobutanalNAD oxidoreductase (EC 1.2.1.3), encoded by k79_111_63. Rhea 31231, 31232; KEGG R05050; MetaNetX MNXR101805.
- 2-Oxoglutarate + Putrescine → 4-Aminobutanal + L-Glutamate in the cytosol. Putrescine Transaminase (EC 2.6.1.29, 2.6.1.82), encoded by k79_59_110. Rhea 23816, 23817; KEGG R01155; MetaNetX MNXR103337.
- 4-Aminobutanal + H2O + NAD+ → 4-Aminobutanoate + 2 H+ + NADH in the cytosol. Aminobutyraldehyde dehydrogenase (EC 1.2.1.-, 1.2.1.19, 1.2.1.3), encoded by k79_111_63. Rhea 19105, 19106; KEGG R02549; MetaNetX MNXR95191.
- 4-Aminobutanoate + 2-Oxoglutarate → L-Glutamate + Succinic semialdehyde in the cytosol. 4-aminobutyrate transaminase (EC 2.6.1.19), encoded by k79_59_110 or k79_80_2. Rhea 23352, 23353; KEGG R01648; MetaNetX MNXR95186.
- Acetyl-CoA + L-Glutamate → N-Acetyl-L-glutamate + CoA + H+ in the cytosol. N-acetylglutamate synthase (EC 2.3.1.1), encoded by k79_65_4. Rhea 24292, 24293; KEGG R00259; MetaNetX MNXR95259.
- N2-Acetyl-L-ornithine + 2-Oxoglutarate ⇌ N-Acetyl-L-glutamate 5-semialdehyde + L-Glutamate in the cytosol. Acetylornithine transaminase (EC 2.6.1.11), encoded by k79_59_110 or k79_80_2. Rhea 18049, 18050; KEGG R02283; MetaNetX MNXR95388.
- 2-Oxoglutarate + Ornithine ⇌ L-Glutamate 5-semialdehyde + L-Glutamate in the cytosol. Ornithine transaminase (EC 2.6.1.13), encoded by k79_59_110. Rhea 25160, 25161; KEGG R00667; MetaNetX MNXR102220.
- L-Glutamate 5-semialdehyde → 1-Pyrroline-5-carboxylate + H2O + H+ in the cytosol. L-glutamate 5-semialdehyde dehydratase (spontaneous), spontaneous (no gene). Rhea 28234, 28235; KEGG R03314; MetaNetX MNXR99897.
- 1-Pyrroline-5-carboxylate + 2 H+ + NADPH → NADP+ + L-Proline in the cytosol. Pyrroline-5-carboxylate reductase (EC 1.5.1.2), encoded by k79_100_204. Rhea 14109, 14110; KEGG R01251; MetaNetX MNXR102302.
- 1-Pyrroline-5-carboxylate + 2 H+ + NADH → NAD+ + L-Proline in the cytosol. Pyrroline-5-carboxylate reductase(nadh) (EC 1.5.1.2, 1.5.99.8), encoded by k79_100_204. Rhea 14105, 14106; KEGG R01248; MetaNetX MNXR102303.
- ATP + L-Glutamate → ADP + L-Glutamate 5-phosphate in the cytosol. Glutamate 5-kinase (EC 2.7.2.11), no gene assigned. Rhea 14877, 14878; KEGG R00239; MetaNetX MNXR100277.
- L-Glutamate 5-phosphate + H+ + NADPH → L-Glutamate 5-semialdehyde + NADP+ + Phosphate in the cytosol. Glutamate-5-semialdehyde dehydrogenase (EC 1.2.1.41), no gene assigned. Rhea 19541, 19542; KEGG R03313; MetaNetX MNXR99896.
- H2O + NAD+ + Succinic semialdehyde → 2 H+ + NADH + Succinate in the cytosol. Succinate-semialdehyde dehydrogenase (NAD) (EC 1.2.1.16, 1.2.1.24), encoded by k79_111_63 or k79_76_32 or k79_83_69. Rhea 13217, 13218; KEGG R00713; MetaNetX MNXR104540.
- H2O + NADP+ + Succinic semialdehyde → 2 H+ + NADPH + Succinate in the cytosol. Succinate-semialdehyde dehydrogenase (NADP) (EC 1.2.1.16, 1.2.1.79), encoded by k79_111_63 or k79_76_32. Rhea 13213, 13214; KEGG R00714; MetaNetX MNXR104541.
- S-Adenosylmethioninamine + Putrescine → 5-Methylthioadenosine + H+ + Spermidine in the cytosol. Spermidine synthase (EC 2.5.1.16), encoded by k79_20_32. Rhea 12721, 12722; KEGG R01920; MetaNetX MNXR95860.
- 5-Methylthioadenosine + H2O → 5-Methylthio-D-ribose + Adenine in the cytosol. Methylthioadenosine nucleosidase (EC 3.2.2.16, 3.2.2.9), encoded by k79_91_17. Rhea 13617, 13618; KEGG R01401; MetaNetX MNXR101744.
- 5-Methylthio-D-ribose + ATP → 5-Methylthio-5-deoxy-D-ribose 1-phosphate + ADP + H+ in the cytosol. 5-methylthioribose kinase (EC 2.7.1.100), no gene assigned. Rhea 22312, 22313; KEGG R04143; MetaNetX MNXR101760.
- 5-Methylthio-5-deoxy-D-ribose 1-phosphate ⇌ 5-Methylthio-5-deoxy-D-ribulose 1-phosphate in the cytosol. 5-methylthioribose-1-phosphate isomerase (EC 5.3.1.23), no gene assigned. Rhea 19989, 19990; KEGG R04420; MetaNetX MNXR101759.
- 5-Methylthio-5-deoxy-D-ribulose 1-phosphate → 2,3-diketo-5-methylthio-1-phosphopentane + H2O in the cytosol. 5-Methylthio-5-deoxy-D-ribulose 1-phosphate dehydratase (EC 4.2.1.109), no gene assigned. Rhea 15549, 15550; KEGG R07392; MetaNetX MNXR125830.
- Carbamoyl phosphate + Ornithine ⇌ L-Citrulline + H+ + Phosphate in the cytosol. Ornithine carbamoyltransferase (EC 2.1.3.3), no gene assigned. Rhea 19513, 19514; KEGG R01398; MetaNetX MNXR102137.
- S-Adenosyl-L-methionine + H+ → S-Adenosylmethioninamine + CO2 in the cytosol. Adenosylmethionine decarboxylase (EC 4.1.1.50), encoded by k79_20_31. Rhea 15981, 15982; KEGG R00178; MetaNetX MNXR95455.
- H2O + L-Prolinylglycine → Glycine + L-Proline in the cytosol. Aminopeptidase (pro-gly), encoded by k79_91_56 or k79_92_46. Rhea 28799, 28800; MetaNetX MNXR95829.
- 2 ATP + L-Glutamine + H2O + Bicarbonate → 2 ADP + Carbamoyl phosphate + L-Glutamate + 2 H+ + Phosphate in the cytosol. Carbamoyl-phosphate synthase (glutamine-hydrolysing) (EC 6.3.5.5), encoded by k79_43_25 or k79_43_27 or k79_43_28 or (k79_43_27 and k79_43_28). Rhea 18633, 18634; KEGG R00575; MetaNetX MNXR96485.
- N(omega)-(L-Arginino)succinate ⇌ L-Arginine + Fumarate in the cytosol. Argininosuccinate lyase (EC 4.3.2.1), no gene assigned. Rhea 24020, 24021; KEGG R01086; MetaNetX MNXR138059.
- L-Arginine + H+ → Agmatine + CO2 in the cytosol. Arginine decarboxylase (EC 4.1.1.19), encoded by k79_20_30. Rhea 17641, 17642; KEGG R00566; MetaNetX MNXR95940.
- Agmatine + H2O → Putrescine + Urea in the cytosol. Agmatinase (EC 3.5.3.11), encoded by k79_20_33. Rhea 13929, 13930; KEGG R01157; MetaNetX MNXR95554.
- L-Arginine + Pyruvate ⇌ 2-Oxoarginine + L-Alanine in the cytosol. L Arginine pyruvate transaminase (EC 2.6.1.84), encoded by k79_65_20. Rhea 13833, 13834; KEGG R08197; MetaNetX MNXR96038.
- 2-Oxoglutarate + L erythro 4 Hydroxyglutamate → 4 Hydroxy 2 oxoglutarate + L-Glutamate in the cytosol. L erythro 4 Hydroxyglutamate2 oxoglutarate aminotransferase (EC 2.6.1.23), encoded by k79_18_23 or k79_65_20 or k79_69_50. MetaNetX MNXR97908.
- L 1 Pyrroline 3 hydroxy 5 carboxylate + 2 H+ + NADH → Trans 4 Hydroxy L proline + NAD+ in the cytosol. L hydroxyproline reductase  NAD (EC 1.5.1.12, 1.5.1.2), encoded by k79_100_204. KEGG R03291; MetaNetX MNXR100698.
- L 1 Pyrroline 3 hydroxy 5 carboxylate + 2 H+ + NADPH ⇌ Trans 4 Hydroxy L proline + NADP+ in the cytosol. L hydroxyproline reductase  NADP (EC 1.5.1.12, 1.5.1.2), encoded by k79_100_204. KEGG R03293; MetaNetX MNXR100699.
- Trans 4 Hydroxy L proline + NAD+ ⇌ L 1 Pyrroline 3 hydroxy 5 carboxylate + 2 H+ + NADH in the cytosol. Trans-4-Hydroxy-L-proline:NAD+ 5-oxidoreductase Arginine and proline metabolism EC:1.5.1.2 (EC 1.5.1.12), encoded by k79_100_204. KEGG R03291; MetaNetX MNXR100698.
- L 1 Pyrroline 3 hydroxy 5 carboxylate + 2 H2O + NAD+ → L erythro 4 Hydroxyglutamate + H+ + NADH in the cytosol. L-1-pyrroline-3-hydroxy-5-carboxylate dehydrogenase (EC 1.2.1.88, 1.5.1.12), no gene assigned. Rhea 31155, 31156; KEGG R04444; MetaNetX MNXR102616.

Genes: k79_59_110, k79_80_2, k79_111_63, k79_65_4, k79_43_62, k79_20_31, k79_20_33, k79_91_56, k79_92_46, k79_20_30, k79_65_20, k79_43_25, k79_43_27, k79_43_28, k79_18_23, k79_69_50, k79_100_204, k79_91_17, k79_35_95, k79_71_85, k79_92_58, k79_20_32, k79_76_32, k79_83_69